# Methylglyoxal Degradation I (SMP0350049, PW355833)

Organism: Escherichia coli O55:H7 str. CB9615
Category: Metabolite Pathway / Metabolic
Propagated by homology from SMP0002125

## Description
The degradation of methylglyoxal starts with methylglyoxal being degraded by interacting with glutathione and a glyoxalase resulting in the release of a (R)-S-lactoylglutatione. This compound in turn reacts with a water molecule through a glyoxalase II resulting in the releas of glutathione, a hydrogen ion and an R-lactate. The R-lactate in turn reacts with an ubiquinone through a D-lactate dehydrogenase resulting in the release of an ubiquinol and a pyruvate which can then be incorporated the pyruvate metabolism

## References
PMID 9047352, PMID 9628737, PMID 9278503, PMID 16738553, PMID 17196158, PMID 6386470, PMID 3882663, PMID 4582730